Thermotoga_maritima_MSB8_GCF_000008545.1 (wupeng1998/PEAR): Thiamine metabolism
Organism: Thermotoga maritima MSB8
9 reactions and 6 genes.
The model file names no subsystems; reactions are grouped by the subsystem or pathway that their identifiers have in BiGG, VMH, KEGG or MetaCyc, so a group may be only a fragment of its pathway.

- Reduced acceptor, AH2, Hydrogen-donor, Donor + [Enzyme]-S-sulfanylcysteine + Adenylyl-[sulfur-carrier protein], [Sulfur-carrier protein]-Gly-Gly-AMP → Acceptor, Hydrogen-acceptor, A, Oxidized donor + [Enzyme]-cysteine + Thiocarboxy-[sulfur-carrier protein], [Sulfur-carrier protein]-Gly-NH-CH2-C(O)SH + AMP in the cytosol. [enzyme]-S-sulfanyl-L-cysteine:adenylyl-[sulfur-carrier protein] sulfurtransferase, encoded by WP_004082210.1.
- 5-amino-1-(5-phospho-D-ribosyl)imidazole + 2 H+ → 4-Amino-5-hydroxymethyl-2-methylpyrimidine + Glycolaldehyde + Phosphate in the cytosol. 4 amino 5 hydroxymethyl 2 methylpyrimidine synthetase, encoded by WP_004080892.1.
- 5-amino-1-(5-phospho-D-ribosyl)imidazole → 4-Amino-5-hydroxymethyl-2-methylpyrimidine in the cytosol. X, encoded by WP_004080892.1.
- S-Adenosyl-L-methionine + Reduced electron acceptor + H+ + L-Tyrosine → 5'-Deoxyadenosine + Oxidized electron acceptor + 2-iminoacetate + 4-methylphenol + L-Methionine in the cytosol. X, encoded by WP_004079985.1.
- 3 H+ + Thiamine diphosphate + D-Xylulose 5-phosphate → Alpha,beta-dihydroxyethyl-TPP + Glyceraldehyde 3-phosphate in the cytosol. X, encoded by WP_004080609.1 and WP_004082308.1.
- L-Cysteine + Glyceraldehyde 3-phosphate + Glycine + Pyruvate → 4-Methyl-5-(2-hydroxyethyl)-thiazole + L-Alanine + CO2 + H2O + Phosphate in the cytosol. X, encoded by WP_004079985.1.
- 5-amino-1-(5-phospho-D-ribosyl)imidazole + S-Adenosyl-L-methionine → 2-Methyl-4-amino-5-hydroxymethylpyrimidine diphosphate + Carbon monoxide + Deoxyadenosine + Formate + L-Methionine in the cytosol. X, encoded by WP_004080892.1.
- 2-Methyl-4-amino-5-hydroxymethylpyrimidine diphosphate + 4-Methyl-5-[2-(phosphonooxy)ethyl]-1,3-thiazole-2-carboxylate → CO2 + Diphosphate + Thiamin monophosphate in the cytosol. 2-methyl-4-amino-5-hydroxymethylpyrimidine-diphosphate:2-(2-carboxy-4-methylthiazol-5-yl)ethyl phosphate 2-methyl-4-aminopyrimidine-5-methenyltransferase, encoded by WP_004080887.1.
- 3 H+ + Sedoheptulose 7-phosphate + Thiamine diphosphate → Alpha,beta-dihydroxyethyl-TPP + Alpha-D-Ribose 5-phosphate in the cytosol. X, encoded by WP_004080609.1 and WP_004082308.1.